eciML1515-bayesian (HanhanXioyoge/ECOMAP): Transport, Inner Membrane (part 1 of 3)
Organism: Escherichia coli str. K-12 substr. MG1655
343 reactions and 216 genes.
The model file names no subsystems; reactions are grouped by the subsystem or pathway that their identifiers have in BiGG, VMH, KEGG or MetaCyc, so a group may be only a fragment of its pathway.

- 1,2-Diacyl-sn-glycerol (didodecanoyl, n-C12:0) [periplasm] -> 1,2-Diacyl-sn-glycerol (didodecanoyl, n-C12:0) [cytosol]. 1,2 diacylglycerol transport via flipping (periplasm to cytoplasm, n-C12:0), no gene assigned.
- 1,2-Diacyl-sn-glycerol (ditetradecanoyl, n-C14:0) [periplasm] -> 1,2-Diacyl-sn-glycerol (ditetradecanoyl, n-C14:0) [cytosol]. 1,2 diacylglycerol transport via flipping (periplasm to cytoplasm, n-C14:0), no gene assigned.
- 1,2-Diacyl-sn-glycerol (ditetradec-7-enoyl, n-C14:1) [periplasm] -> 1,2-Diacyl-sn-glycerol (ditetradec-7-enoyl, n-C14:1) [cytosol]. 1,2 diacylglycerol transport via flipping (periplasm to cytoplasm, n-C14:1), no gene assigned.
- 1,2-Diacyl-sn-glycerol (dihexadecanoyl, n-C16:0) [periplasm] -> 1,2-Diacyl-sn-glycerol (dihexadecanoyl, n-C16:0) [cytosol]. 1,2 diacylglycerol transport via flipping (periplasm to cytoplasm, n-C16:0), no gene assigned.
- 1,2-Diacyl-sn-glycerol (dihexadec-9-enoyl, n-C16:1) [periplasm] -> 1,2-Diacyl-sn-glycerol (dihexadec-9-enoyl, n-C16:1) [cytosol]. 1,2 diacylglycerol transport via flipping (periplasm to cytoplasm, n-C16:1), no gene assigned.
- 1,2-Diacyl-sn-glycerol (dioctadecanoyl, n-C18:0) [periplasm] -> 1,2-Diacyl-sn-glycerol (dioctadecanoyl, n-C18:0) [cytosol]. 1,2 diacylglycerol transport via flipping (periplasm to cytoplasm, n-C18:0), no gene assigned.
- 1,2-Diacyl-sn-glycerol (dioctadec-11-enoyl, n-C18:1) [periplasm] -> 1,2-Diacyl-sn-glycerol (dioctadec-11-enoyl, n-C18:1) [cytosol]. 1,2 diacylglycerol transport via flipping (periplasm to cytoplasm, n-C18:1), no gene assigned.
- 1,4-alpha-D-glucan [periplasm] + ATP [cytosol] + H2O [cytosol] + 0.0170456 prot_P68183 [cytosol] + 0.0301574 prot_P02916 [cytosol] + 0.0229504 prot_P0AEX9 [cytosol] + 0.0433639 prot_P68187 [cytosol] -> 1,4-alpha-D-glucan [cytosol] + ADP [cytosol] + H+ [cytosol] + Phosphate [cytosol]. 1,4-alpha-D-glucan transport via ABC system (periplasm), encoded by malG [b4032] and malE [b4034] and malK [b4035] and malF [b4033].
- 2,3-diaminopropionate [periplasm] + H+ [periplasm] -> 2,3-diaminopropionate [cytosol] + H+ [cytosol]. 2,3-diaminopropionate transport in via proton symport, no gene assigned.
- 2,3-Dioxo-L-gulonate [periplasm] + Sodium [periplasm] + 0.187137 prot_P37674 [cytosol] + 0.484701 prot_P37675 [cytosol] + 0.384295 prot_P37676 [cytosol] -> 2,3-Dioxo-L-gulonate [cytosol] + Sodium [cytosol]. Na+/ 2,3-Dioxo-L-gulonate symport (periplasm), encoded by yiaM [b3577] and yiaO [b3579] and yiaN [b3578].
- 2-dodecanoyl-sn-glycerol 3-phosphate [periplasm] -> 2-dodecanoyl-sn-glycerol 3-phosphate [cytosol]. 2-Acyl-sn-glycero-3-phosphatidate (n-C12:0) transporter via facilitated diffusion (periplasm), encoded by lplT [b2835].
- 2-tetradecanoyl-sn-glycerol 3-phosphate [periplasm] -> 2-tetradecanoyl-sn-glycerol 3-phosphate [cytosol]. 2-Acyl-sn-glycero-3-phosphatidate (n-C14:0) transporter via facilitated diffusion (periplasm), encoded by lplT [b2835].
- 2-tetradec-7-enoyl-sn-glycerol 3-phosphate [periplasm] -> 2-tetradec-7-enoyl-sn-glycerol 3-phosphate [cytosol]. 2-Acyl-sn-glycero-3-phosphatidate (n-C14:1) transporter via facilitated diffusion (periplasm), encoded by lplT [b2835].
- 2-hexadecanoyl-sn-glycerol 3-phosphate [periplasm] -> 2-hexadecanoyl-sn-glycerol 3-phosphate [cytosol]. 2-Acyl-sn-glycero-3-phosphatidate (n-C16:0) transporter via facilitated diffusion (periplasm), encoded by lplT [b2835].
- 2-hexadec-9-enoyl-sn-glycerol 3-phosphate [periplasm] -> 2-hexadec-9-enoyl-sn-glycerol 3-phosphate [cytosol]. 2-Acyl-sn-glycero-3-phosphatidate (n-C16:1) transporter via facilitated diffusion (periplasm), encoded by lplT [b2835].
- 2-octadecanoyl-sn-glycerol 3-phosphate [periplasm] -> 2-octadecanoyl-sn-glycerol 3-phosphate [cytosol]. 2-Acyl-sn-glycero-3-phosphatidate (n-C18:0) transporter via facilitated diffusion (periplasm), encoded by lplT [b2835].
- 2-octadec-11-enoyl-sn-glycerol 3-phosphate [periplasm] -> 2-octadec-11-enoyl-sn-glycerol 3-phosphate [cytosol]. 2-Acyl-sn-glycero-3-phosphatidate (n-C18:1) transporter via facilitated diffusion (periplasm), encoded by lplT [b2835].
- 2-Acyl-sn-glycero-3-phosphoethanolamine (n-C12:0) [periplasm] -> 2-Acyl-sn-glycero-3-phosphoethanolamine (n-C12:0) [cytosol]. 2-Acyl-sn-glycero-3-phosphoethanolamine (n-C12:0) transporter via facilitated diffusion (periplasm), encoded by lplT [b2835].
- 2-Acyl-sn-glycero-3-phosphoethanolamine (n-C14:0) [periplasm] -> 2-Acyl-sn-glycero-3-phosphoethanolamine (n-C14:0) [cytosol]. 2-Acyl-sn-glycero-3-phosphoethanolamine (n-C14:0) transporter via facilitated diffusion (periplasm), encoded by lplT [b2835].
- 2-Acyl-sn-glycero-3-phosphoethanolamine (n-C14:1) [periplasm] -> 2-Acyl-sn-glycero-3-phosphoethanolamine (n-C14:1) [cytosol]. 2-Acyl-sn-glycero-3-phosphoethanolamine (n-C14:1) transporter via facilitated diffusion (periplasm), encoded by lplT [b2835].
- 2-Acyl-sn-glycero-3-phosphoethanolamine (n-C16:0) [periplasm] -> 2-Acyl-sn-glycero-3-phosphoethanolamine (n-C16:0) [cytosol]. 2-Acyl-sn-glycero-3-phosphoethanolamine (n-C16:0) transporter via facilitated diffusion (periplasm), encoded by lplT [b2835].
- 2-Acyl-sn-glycero-3-phosphoethanolamine (n-C16:1) [periplasm] -> 2-Acyl-sn-glycero-3-phosphoethanolamine (n-C16:1) [cytosol]. 2-Acyl-sn-glycero-3-phosphoethanolamine (n-C16:1) transporter via facilitated diffusion (periplasm), encoded by lplT [b2835].
- 2-Acyl-sn-glycero-3-phosphoethanolamine (n-C18:0) [periplasm] -> 2-Acyl-sn-glycero-3-phosphoethanolamine (n-C18:0) [cytosol]. 2-Acyl-sn-glycero-3-phosphoethanolamine (n-C18:0) transporter via facilitated diffusion (periplasm), encoded by lplT [b2835].
- 2-Acyl-sn-glycero-3-phosphoethanolamine (n-C18:1) [periplasm] -> 2-Acyl-sn-glycero-3-phosphoethanolamine (n-C18:1) [cytosol]. 2-Acyl-sn-glycero-3-phosphoethanolamine (n-C18:1) transporter via facilitated diffusion (periplasm), encoded by lplT [b2835].
- 2-Acyl-sn-glycero-3-phosphoglycerol (n-C12:0) [periplasm] -> 2-Acyl-sn-glycero-3-phosphoglycerol (n-C12:0) [cytosol]. 2-Acyl-sn-glycero-3-phosphoglycerol (n-C12:0) transporter via facilitated diffusion (periplasm), encoded by lplT [b2835].
- 2-Acyl-sn-glycero-3-phosphoglycerol (n-C14:0) [periplasm] -> 2-Acyl-sn-glycero-3-phosphoglycerol (n-C14:0) [cytosol]. 2-Acyl-sn-glycero-3-phosphoglycerol (n-C14:0) transporter via facilitated diffusion (periplasm), encoded by lplT [b2835].
- 2-Acyl-sn-glycero-3-phosphoglycerol (n-C14:1) [periplasm] -> 2-Acyl-sn-glycero-3-phosphoglycerol (n-C14:1) [cytosol]. 2-Acyl-sn-glycero-3-phosphoglycerol (n-C14:1) transporter via facilitated diffusion (periplasm), encoded by lplT [b2835].
- 2-Acyl-sn-glycero-3-phosphoglycerol (n-C16:0) [periplasm] -> 2-Acyl-sn-glycero-3-phosphoglycerol (n-C16:0) [cytosol]. 2-Acyl-sn-glycero-3-phosphoglycerol (n-C16:0) transporter via facilitated diffusion (periplasm), encoded by lplT [b2835].
- 2-Acyl-sn-glycero-3-phosphoglycerol (n-C16:1) [periplasm] -> 2-Acyl-sn-glycero-3-phosphoglycerol (n-C16:1) [cytosol]. 2-Acyl-sn-glycero-3-phosphoglycerol (n-C16:1) transporter via facilitated diffusion (periplasm), encoded by lplT [b2835].
- 2-Acyl-sn-glycero-3-phosphoglycerol (n-C18:0) [periplasm] -> 2-Acyl-sn-glycero-3-phosphoglycerol (n-C18:0) [cytosol]. 2-Acyl-sn-glycero-3-phosphoglycerol (n-C18:0) transporter via facilitated diffusion (periplasm), encoded by lplT [b2835].
- 2-Acyl-sn-glycero-3-phosphoglycerol (n-C18:1) [periplasm] -> 2-Acyl-sn-glycero-3-phosphoglycerol (n-C18:1) [cytosol]. 2-Acyl-sn-glycero-3-phosphoglycerol (n-C18:1) transporter via facilitated diffusion (periplasm), encoded by lplT [b2835].
- 2 Deoxy D glucose [periplasm] + Phosphoenolpyruvate [cytosol] + 0.0455465 prot_P69797 [cytosol] + 0.0359142 prot_P69801 [cytosol] + 0.0402274 prot_P69805 [cytosol] + 0.0118506 prot_P0AA04 [cytosol] + 0.0826017 prot_P08839 [cytosol] -> 2 Deoxy D glucose 6 phosphate [cytosol] + Pyruvate [cytosol]. 2-Deoxy-D-glucose transport via PEP:Pyr PTS (periplasm), encoded by ptsH [b2415] and manX [b1817] and manZ [b1819] and ptsI [b2416] and manY [b1818].
- H+ [cytosol] + Pyruvate [cytosol] -> H+ [periplasm] + Pyruvate [periplasm]. Pyruvate reversible transport via proton symport (periplasm) (reversible), no gene assigned.
- H+ [periplasm] + Pyruvate [periplasm] -> H+ [cytosol] + Pyruvate [cytosol]. Pyruvate reversible transport via proton symport (periplasm), no gene assigned.
- 3-Hydroxypropanoate [cytosol] + H+ [cytosol] -> 3-Hydroxypropanoate [periplasm] + H+ [periplasm]. 3-hydroxypropionate transport via proton symport (periplasm), no gene assigned.
- 4-Hydroxybenzoate [cytosol] + H+ [periplasm] + 0.786229 prot_P46481 [cytosol] + 0.371528 prot_P46482 [cytosol] -> 4-Hydroxybenzoate [periplasm] + H+ [cytosol]. 4-hydroxybenzoate transport out via antiporter, encoded by aaeB [b3240] and aaeA [b3241].
- 5-Methylthio-D-ribose [cytosol] + H+ [cytosol] -> 5-Methylthio-D-ribose [periplasm] + H+ [periplasm]. 5-Methylthio-D-ribose transport via proton symport (periplasm), no gene assigned.
- N-Acetyl-D-mannosamine [periplasm] + Phosphoenolpyruvate [cytosol] + 0.0455465 prot_P69797 [cytosol] + 0.0359142 prot_P69801 [cytosol] + 0.0402274 prot_P69805 [cytosol] + 0.0118506 prot_P0AA04 [cytosol] + 0.0826017 prot_P08839 [cytosol] -> N-Acetyl-D-mannosamine 6-phosphate [cytosol] + Pyruvate [cytosol]. N-acetyl-D-mannosamine transport via PTS  (periplasm), encoded by ptsH [b2415] and manY [b1818] and ptsI [b2416] and manX [b1817] and manZ [b1819].
- N-Acetylmuramate [periplasm] + Phosphoenolpyruvate [cytosol] + 0.0118506 prot_P0AA04 [cytosol] + 0.0826017 prot_P08839 [cytosol] + 0.023718 prot_P69783 [cytosol] + 0.0647199 prot_P77272 [cytosol] -> N-acetylmuramate 6-phosphate [cytosol] + Pyruvate [cytosol]. N-acetylmuramate transport via PEP:Pyr PTS (periplasm), encoded by crr [b2417] and ptsI [b2416] and ptsH [b2415] and murP [b2429].
- N-Acetylneuraminate [periplasm] + H+ [periplasm] + 0.572126 prot_P41036 [cytosol] -> N-Acetylneuraminate [cytosol] + H+ [cytosol]. N-acetylneuraminate proton symport (periplasm), encoded by nanT [b3224].
- Adenosylcobalamin [periplasm] + ATP [cytosol] + H2O [cytosol] + 0.285243 prot_P37028 [cytosol] + 0.526079 prot_P06611 [cytosol] + 0.678924 prot_P06609 [cytosol] -> Adenosylcobalamin [cytosol] + ADP [cytosol] + H+ [cytosol] + Phosphate [cytosol]. Adenosylcobalamin transport via ABC system (periplasm), encoded by btuD [b1709] and btuF [b0158] and btuC [b1711].
- D-Allose [periplasm] + ATP [cytosol] + H2O [cytosol] + 1.0022 prot_P32720 [cytosol] + 1.65724 prot_P32721 [cytosol] + 0.480568 prot_P39265 [cytosol] -> ADP [cytosol] + D-Allose [cytosol] + H+ [cytosol] + Phosphate [cytosol]. D-allose transport via ABC system (periplasm), encoded by alsA [b4087] and alsB [b4088] and alsC [b4086].
- Aerobactin [periplasm] + ATP [cytosol] + H2O [cytosol] + 1.17632 prot_P07821 [cytosol] + 0.671887 prot_P07822 [cytosol] + 2.86783 prot_P06972 [cytosol] -> ADP [cytosol] + Aerobactin [cytosol] + H+ [cytosol] + Phosphate [cytosol]. Aerobactin transport via ABC system (periplasm), encoded by fhuC [b0151] and fhuB [b0153] and fhuD [b0152].
- L-Ascorbate [periplasm] + Phosphoenolpyruvate [cytosol] + 0.0118506 prot_P0AA04 [cytosol] + 0.0826017 prot_P08839 [cytosol] + 0.065935 prot_P39301 [cytosol] + 0.0141598 prot_P69822 [cytosol] + 0.0224016 prot_P69820 [cytosol] -> L-ascorbate-6-phosphate [cytosol] + Pyruvate [cytosol]. L-ascorbate transport via PEP:Pyr PTS (periplasm), encoded by ulaC [b4195] and ulaA [b4193] and ptsH [b2415] and ptsI [b2416] and ulaB [b4194].
- Arsenite [cytosol] + ATP [cytosol] + H2O [cytosol] + 36.8081 prot_P0AB93 [cytosol] -> ADP [cytosol] + Arsenite [periplasm] + H+ [cytosol] + Phosphate [cytosol]. Arsenite efflux via ATP hydrolysis (periplasm) (EC 3.6.3.16), encoded by arsB [b3502].
- L-Aspartate [periplasm] + ATP [cytosol] + H2O [cytosol] + 0.150927 prot_P0AAG3 [cytosol] + 0.0705215 prot_P0AER5 [cytosol] + 0.0778468 prot_P0AER3 [cytosol] + 0.0945947 prot_P37902 [cytosol] -> ADP [cytosol] + L-Aspartate [cytosol] + H+ [cytosol] + Phosphate [cytosol]. L-aspartate transport via ABC system (periplasm) (EC 3.6.3.21), encoded by gltJ [b0654] and gltL [b0652] and gltI [b0655] and gltK [b0653].
- L-Aspartate [periplasm] <-> L-Aspartate [cytosol]. L-aspartate uptake via facillitated diffusion, encoded by dauA [b1206].
- L-Aspartate [periplasm] + 2 H+ [periplasm] + 0.485427 prot_P0A830 [cytosol] -> L-Aspartate [cytosol] + 2 H+ [cytosol]. Aspartate transport via proton symport (2 H) (periplasm), encoded by dctA [b3528].
- L-Aspartate [periplasm] + H+ [periplasm] + 0.503835 prot_P21345 [cytosol] -> L-Aspartate [cytosol] + H+ [cytosol]. L-aspartate transport in via proton symport (periplasm), encoded by gltP [b4077].
- Beta-Alanine [periplasm] + H+ [periplasm] + 0.551923 prot_P0AAE0 [cytosol] -> Beta-Alanine [cytosol] + H+ [cytosol]. Beta-alanine transport in via proton symport (periplasm), encoded by cycA [b4208].
- Biotin [periplasm] + H+ [periplasm] -> Biotin [cytosol] + H+ [cytosol]. Biotin transport via proton symport (periplasm), no gene assigned.
- 1,5-Diaminopentane [cytosol] + H+ [periplasm] + L-Lysine [periplasm] + 0.498558 prot_P0AAE8 [cytosol] -> 1,5-Diaminopentane [periplasm] + H+ [cytosol] + L-Lysine [cytosol]. Lysine/Cadaverine antiporter (periplasm), encoded by cadB [b4132].
- ATP [cytosol] + Cobinamide [periplasm] + H2O [cytosol] + 5.86871 prot_P37028 [cytosol] + 10.8237 prot_P06611 [cytosol] + 13.9684 prot_P06609 [cytosol] -> ADP [cytosol] + Cobinamide [cytosol] + H+ [cytosol] + Phosphate [cytosol]. Cobinamide transport via ABC system (uptake, periplasm) (EC 3.6.3.33), encoded by btuC [b1711] and btuF [b0158] and btuD [b1709].
- ATP [cytosol] + Cob(I)alamin [periplasm] + H2O [cytosol] + 5.86871 prot_P37028 [cytosol] + 10.8237 prot_P06611 [cytosol] + 13.9684 prot_P06609 [cytosol] -> ADP [cytosol] + Cob(I)alamin [cytosol] + H+ [cytosol] + Phosphate [cytosol]. Cob(1)alamin transport via ABC system (periplasm) (EC 3.6.3.33), encoded by btuD [b1709] and btuF [b0158] and btuC [b1711].
- ATP [cytosol] + Cys Gly [periplasm] + H2O [cytosol] + 0.758711 prot_P37313 [cytosol] + 0.724048 prot_P0AAG0 [cytosol] + 0.652621 prot_P0AEG1 [cytosol] + 0.757439 prot_P0AEF8 [cytosol] + 1.21794 prot_P23847 [cytosol] -> ADP [cytosol] + Cys Gly [cytosol] + H+ [cytosol] + Phosphate [cytosol]. L-Cysteinylglycine (Cys-Gly) transport via ABC system (periplasm), encoded by dppA [b3544] and dppC [b3542] and dppB [b3543] and dppF [b3540] and dppD [b3541].
- Methane [cytosol] -> Methane [periplasm]. Methane Transport(periplasm), no gene assigned.
- Cholate c [cytosol] + H+ [periplasm] + 0.477436 prot_P39386 [cytosol] -> Cholate c [periplasm] + H+ [cytosol]. Cholate transport via proton antiport, encoded by mdtM [b4337].
- N,N'-diacetylchitobiose [periplasm] + Phosphoenolpyruvate [cytosol] + 0.0165666 prot_P69791 [cytosol] + 0.0628096 prot_P17334 [cytosol] + 0.0148499 prot_P69795 [cytosol] + 0.0118506 prot_P0AA04 [cytosol] + 0.0826017 prot_P08839 [cytosol] -> Diacetylchitobiose-6-phosphate [cytosol] + Pyruvate [cytosol]. Chitobiose transport via PEP:Pyr PTS (periplasm), encoded by (chbB [b1738] and chbC [b1737] and chbA [b1736]) and ptsH [b2415] and ptsI [b2416].
- CO2 [periplasm] <-> CO2 [cytosol]. CO2 transporter via diffusion (periplasm), no gene assigned.
- ATP [cytosol] + Coprogen [periplasm] + H2O [cytosol] + 1.22615 prot_P07821 [cytosol] + 0.700347 prot_P07822 [cytosol] + 2.9893 prot_P06972 [cytosol] -> ADP [cytosol] + Coprogen [cytosol] + H+ [cytosol] + Phosphate [cytosol]. Coprogen transport via ABC system (periplasm), encoded by fhuC [b0151] and fhuB [b0153] and fhuD [b0152].
- Cytosine [periplasm] + H+ [periplasm] + 0.466346 prot_P0AA82 [cytosol] -> Cytosine [cytosol] + H+ [cytosol]. Cytosine transport in via proton symport (periplasm), encoded by codB [b0336].
- Cyanate [periplasm] + H+ [periplasm] + 0.441891 prot_P17583 [cytosol] -> Cyanate [cytosol] + H+ [cytosol]. Cyanate transport via proton symport (periplasm), encoded by cynX [b0341].
- ATP [cytosol] + D-Cysteine [periplasm] + H2O [cytosol] -> ADP [cytosol] + D-Cysteine [cytosol] + H+ [cytosol] + Phosphate [cytosol]. D-cysteine uptake via ABC system (periplasm), no gene assigned.
- L Cystine [cytosol] + 0.351132 prot_P0ABT8 [cytosol] -> L Cystine [periplasm]. Cystine efflux transport, encoded by yijE [b3943].
- D-Alanine [periplasm] + H+ [periplasm] + 0.551923 prot_P0AAE0 [cytosol] -> D-Alanine [cytosol] + H+ [cytosol]. D-alanine transport in via proton symport (periplasm), encoded by cycA [b4208].
- Meso-2,6-Diaminoheptanedioate [periplasm] + ATP [cytosol] + H2O [cytosol] -> Meso-2,6-Diaminoheptanedioate [cytosol] + ADP [cytosol] + H+ [cytosol] + Phosphate [cytosol]. M-diaminopimelic acid ABC transport (periplasm), no gene assigned.
- Deoxyguanosine [periplasm] + H+ [periplasm] + 0.495609 prot_P0AFF4 [cytosol] -> Deoxyguanosine [cytosol] + H+ [cytosol]. Deoxyguanosine transport in via proton symport (periplasm), encoded by nupG [b2964].
- Dihydroxyacetone [periplasm] <-> Dihydroxyacetone [cytosol]. Dihydroxyacetone transport via facilitated diffusion (periplasm), no gene assigned.
- 2,3-Dihydroxypropane-1-sulfonate [cytosol] + 0.544679 prot_P32137 [cytosol] -> 2,3-Dihydroxypropane-1-sulfonate [periplasm]. 2,3-dihydroxypropane 1-sulfonate transporter, encoded by yihP [b3877].
- Deoxyinosine [periplasm] + H+ [periplasm] + 0.495609 prot_P0AFF4 [cytosol] -> Deoxyinosine [cytosol] + H+ [cytosol]. Deoxyinosine transport in via proton symport (periplasm), encoded by nupG [b2964].
- Dimethyl sulfoxide [periplasm] <-> Dimethyl sulfoxide [cytosol]. Dimethyl sulfoxide transport via diffusion (periplasm), no gene assigned.
- H+ [periplasm] + D-Serine [periplasm] + 0.551923 prot_P0AAE0 [cytosol] -> H+ [cytosol] + D-Serine [cytosol]. D-serine transport in via proton symport (periplasm), encoded by cycA [b4208].
- Ethanolamine [periplasm] + H+ [periplasm] -> Ethanolamine [cytosol] + H+ [cytosol]. Ethanolamine transport in via proton symport, no gene assigned.
- ATP [cytosol] + Ethanesulfonate [periplasm] + H2O [cytosol] + 1.16437 prot_P0AAI1 [cytosol] + 1.2142 prot_P75851 [cytosol] + 0.725329 prot_P75853 [cytosol] -> ADP [cytosol] + Ethanesulfonate [cytosol] + H+ [cytosol] + Phosphate [cytosol]. Ethanesulfonate transport via ABC system (periplasm), encoded by ssuC [b0934] and ssuB [b0933] and ssuA [b0936].
- Ethanol [periplasm] <-> Ethanol [cytosol]. Ethanol reversible transport via diffusion (periplasm), no gene assigned.
- D-Fructose 6-phosphate [periplasm] + 2 Phosphate [cytosol] + 0.540673 prot_P0AGC0 [cytosol] -> D-Fructose 6-phosphate [cytosol] + 2 Phosphate [periplasm]. Fructose-6-phosphate transport via phosphate antiport (periplasm), encoded by uhpT [b3666].
- FAD [cytosol] + 0.641677 prot_P76352 [cytosol] -> FAD [periplasm]. FAD transporter, periplasm, encoded by yeeO [b1985].
- Formaldehyde [periplasm] <-> Formaldehyde [cytosol]. Formaldehyde transport via diffusion (periplasm), no gene assigned.
- Enterochelin [cytosol] + H+ [periplasm] + 0.462415 prot_P24077 [cytosol] -> Enterochelin [periplasm] + H+ [cytosol]. Enterochelin transport (secretion), encoded by entS [b0591].
- FMN [cytosol] + 0.641677 prot_P76352 [cytosol] -> FMN [periplasm]. FMN transporter, periplasm, encoded by yeeO [b1985].
- Formate [cytosol] -> Formate [periplasm]. Formate transport via diffusion (cytoplasm to periplasm), encoded by focA [b0904] or focB [b2492].
- Fructoselysine [periplasm] + H+ [periplasm] + 0.508301 prot_P45539 [cytosol] -> Fructoselysine [cytosol] + H+ [cytosol]. Fructoselysine transport via proton symport (periplasm), encoded by frlA [b3370].
- D-Fructose [periplasm] + Phosphoenolpyruvate [cytosol] + 0.0455465 prot_P69797 [cytosol] + 0.0359142 prot_P69801 [cytosol] + 0.0402274 prot_P69805 [cytosol] + 0.0118506 prot_P0AA04 [cytosol] + 0.0826017 prot_P08839 [cytosol] -> D-Fructose 6-phosphate [cytosol] + Pyruvate [cytosol]. Fructose transport via PEP:Pyr PTS (f6p generating) (periplasm), encoded by manY [b1818] and manX [b1817] and ptsI [b2416] and manZ [b1819] and ptsH [b2415].
- D-Fructose [periplasm] + Phosphoenolpyruvate [cytosol] + 0.0747485 prot_P20966 [cytosol] + 0.0515244 prot_P69811 [cytosol] + 0.0118506 prot_P0AA04 [cytosol] + 0.0826017 prot_P08839 [cytosol] -> D-Fructose 1-phosphate [cytosol] + Pyruvate [cytosol]. D-fructose transport via PEP:Pyr PTS (periplasm), encoded by ptsH [b2415] and fruA [b2167] and fruB [b2169] and ptsI [b2416].
- Fumarate [periplasm] <-> Fumarate [cytosol]. Fumarate transport via diffusion in (periplasm), encoded by dauA [b1206].
- Fumarate [periplasm] + 2 H+ [periplasm] + 0.485427 prot_P0A830 [cytosol] -> Fumarate [cytosol] + 2 H+ [cytosol]. Fumarate transport via proton symport (2 H) (periplasm), encoded by dctA [b3528].
- Fluoride [cytosol] + 0.14719 prot_P37002 [cytosol] -> Fluoride [periplasm]. F- efflux transport, encoded by crcB [b0624].
- ATP [cytosol] + Sn-Glycero-3-phosphocholine [periplasm] + H2O [cytosol] + 0.845702 prot_P10907 [cytosol] + 0.337006 prot_P10906 [cytosol] + 0.355878 prot_P10905 [cytosol] + 0.518336 prot_P0AG80 [cytosol] -> ADP [cytosol] + Sn-Glycero-3-phosphocholine [cytosol] + H+ [cytosol] + Phosphate [cytosol]. Sn-glycerol-3-phosphocholine transport via ABC system (periplasm), encoded by ugpC [b3450] and ugpE [b3451] and ugpB [b3453] and ugpA [b3452].
- ATP [cytosol] + Sn-Glycero-3-phosphoethanolamine [periplasm] + H2O [cytosol] + 1.57043 prot_P10907 [cytosol] + 0.625803 prot_P10906 [cytosol] + 0.660848 prot_P10905 [cytosol] + 0.962524 prot_P0AG80 [cytosol] -> ADP [cytosol] + Sn-Glycero-3-phosphoethanolamine [cytosol] + H+ [cytosol] + Phosphate [cytosol]. Sn-glycerol-3-phosphoethanolamine transport via ABC system (periplasm), encoded by ugpC [b3450] and ugpE [b3451] and ugpB [b3453] and ugpA [b3452].
- ATP [cytosol] + Glycerophosphoglycerol [periplasm] + H2O [cytosol] + 0.604614 prot_P10907 [cytosol] + 0.240934 prot_P10906 [cytosol] + 0.254426 prot_P10905 [cytosol] + 0.370572 prot_P0AG80 [cytosol] -> ADP [cytosol] + Glycerophosphoglycerol [cytosol] + H+ [cytosol] + Phosphate [cytosol]. Sn-glycerol-3-phosphoglycerol transport via ABC system (periplasm), encoded by ugpC [b3450] and ugpE [b3451] and ugpB [b3453] and ugpA [b3452].
- ATP [cytosol] + Sn-Glycero-3-phospho-1-inositol [periplasm] + H2O [cytosol] + 1.41418 prot_P10907 [cytosol] + 0.563541 prot_P10906 [cytosol] + 0.595099 prot_P10905 [cytosol] + 0.866762 prot_P0AG80 [cytosol] -> ADP [cytosol] + Sn-Glycero-3-phospho-1-inositol [cytosol] + H+ [cytosol] + Phosphate [cytosol]. Sn-glycerol-3-phosphoethanolamine transport via ABC system (periplasm), encoded by ugpC [b3450] and ugpE [b3451] and ugpB [b3453] and ugpA [b3452].
- ATP [cytosol] + Glycerophosphoserine [periplasm] + H2O [cytosol] + 2.09067 prot_P10907 [cytosol] + 0.833113 prot_P10906 [cytosol] + 0.879768 prot_P10905 [cytosol] + 1.28138 prot_P0AG80 [cytosol] -> ADP [cytosol] + Glycerophosphoserine [cytosol] + H+ [cytosol] + Phosphate [cytosol]. Sn-glycerol-3-phosphoserine transport via ABC system (periplasm), encoded by ugpC [b3450] and ugpE [b3451] and ugpB [b3453] and ugpA [b3452].
- D-Glucose 6-phosphate [periplasm] + 2 Phosphate [cytosol] + 0.540673 prot_P0AGC0 [cytosol] -> D-Glucose 6-phosphate [cytosol] + 2 Phosphate [periplasm]. Glucose-6-phosphate transport via phosphate antiport (periplasm), encoded by uhpT [b3666].
- L-Galactonate [periplasm] + H+ [periplasm] + 0.528205 prot_P39398 [cytosol] -> L-Galactonate [cytosol] + H+ [cytosol]. L-galactonate transport via proton symport (periplasm), encoded by lgoT [b4356].
- D-Galactonate [periplasm] + H+ [periplasm] + 0.502959 prot_P0AA76 [cytosol] -> D-Galactonate [cytosol] + H+ [cytosol]. D-galactonate transport via proton symport (periplasm), encoded by dgoT [b3691].
- Galactitol [periplasm] + Phosphoenolpyruvate [cytosol] + 0.0628525 prot_P69831 [cytosol] + 0.013284 prot_P37188 [cytosol] + 0.0219714 prot_P69828 [cytosol] + 0.0118506 prot_P0AA04 [cytosol] + 0.0826017 prot_P08839 [cytosol] -> Galactitol 1-phosphate [cytosol] + Pyruvate [cytosol]. Galactitol transport via PEP:Pyr PTS (periplasm), encoded by gatC [b2092] and ptsH [b2415] and gatA [b2094] and gatB [b2093] and ptsI [b2416].
- D-Galactose [periplasm] + H+ [periplasm] + 0.54469 prot_P0AEP1 [cytosol] -> D-Galactose [cytosol] + H+ [cytosol]. D-galactose transport in via proton symport (periplasm), encoded by galP [b2943].
- D-Glucosamine 6-phosphate [periplasm] + 2 Phosphate [cytosol] + 0.540673 prot_P0AGC0 [cytosol] -> D-Glucosamine 6-phosphate [cytosol] + 2 Phosphate [periplasm]. D-Glucosamine 6-phosphate transport via phosphate antiport (periplasm), encoded by uhpT [b3666].
- D-Glucosamine [periplasm] + Phosphoenolpyruvate [cytosol] + 0.0455465 prot_P69797 [cytosol] + 0.0359142 prot_P69801 [cytosol] + 0.0402274 prot_P69805 [cytosol] + 0.0118506 prot_P0AA04 [cytosol] + 0.0826017 prot_P08839 [cytosol] -> D-Glucosamine 6-phosphate [cytosol] + Pyruvate [cytosol]. D-glucosamine transport via PEP:Pyr PTS (periplasm), encoded by ptsH [b2415] and ptsI [b2416] and manZ [b1819] and manX [b1817] and manY [b1818].
- ATP [cytosol] + D-Glucose [periplasm] + H2O [cytosol] + 0.835565 prot_P23200 [cytosol] + 1.32597 prot_P0AAG8 [cytosol] + 0.419698 prot_P0AEE5 [cytosol] -> ADP [cytosol] + D-Glucose [cytosol] + H+ [cytosol] + Phosphate [cytosol]. D-glucose transport via ABC system (periplasm) (EC 3.6.3.17), encoded by mglA [b2149] and mglC [b2148] and mglB [b2150].
- D-Glucose [periplasm] + H+ [periplasm] + 0.54469 prot_P0AEP1 [cytosol] -> D-Glucose [cytosol] + H+ [cytosol]. D-glucose transport in via proton symport (periplasm), encoded by galP [b2943].
- ATP [cytosol] + L-Glutamine [periplasm] + H2O [cytosol] + 0.912426 prot_P10346 [cytosol] + 0.831632 prot_P0AEQ6 [cytosol] + 0.464047 prot_P0AEQ3 [cytosol] -> ADP [cytosol] + L-Glutamine [cytosol] + H+ [cytosol] + Phosphate [cytosol]. L-glutamine transport via ABC system (periplasm) (EC 3.6.3.21), encoded by glnH [b0811] and glnQ [b0809] and glnP [b0810].
- D-Glyceraldehyde [periplasm] <-> D-Glyceraldehyde [cytosol]. Glyceraldehyde facilitated diffusion (periplasm), encoded by glpF [b3927].
- Glycine betaine [cytosol] + H+ [periplasm] + 0.255513 prot_P23895 [cytosol] -> Glycine betaine [periplasm] + H+ [cytosol]. Glycine betaine transport via proton antiport (periplasm), encoded by emrE [b0543].
- ATP [cytosol] + Glycerol 2-phosphate [periplasm] + H2O [cytosol] + 1.16127 prot_P10907 [cytosol] + 0.462758 prot_P10906 [cytosol] + 0.488672 prot_P10905 [cytosol] + 0.711751 prot_P0AG80 [cytosol] -> ADP [cytosol] + Glycerol 2-phosphate [cytosol] + H+ [cytosol] + Phosphate [cytosol]. Sn-Glycerol 2-phosphate transport via ABC system (periplasm), encoded by ugpC [b3450] and ugpB [b3453] and ugpE [b3451] and ugpA [b3452].
- ATP [cytosol] + Glycerol 3-phosphate [periplasm] + H2O [cytosol] + 2.12991 prot_P10907 [cytosol] + 0.848751 prot_P10906 [cytosol] + 0.896281 prot_P10905 [cytosol] + 1.30543 prot_P0AG80 [cytosol] -> ADP [cytosol] + Glycerol 3-phosphate [cytosol] + H+ [cytosol] + Phosphate [cytosol]. Sn-Glycerol 3-phosphate transport via ABC system (periplasm) (EC 3.6.3.20), encoded by ugpA [b3452] and ugpE [b3451] and ugpB [b3453] and ugpC [b3450].
- Glycerol 3-phosphate [periplasm] + Phosphate [cytosol] + 0.5375 prot_P08194 [cytosol] -> Glycerol 3-phosphate [cytosol] + Phosphate [periplasm]. Glycerol-3-phosphate : phosphate antiporter (periplasm), encoded by glpT [b2240].
- Glycolate [periplasm] + Sodium [periplasm] + 0.632447 prot_P32705 [cytosol] -> Glycolate [cytosol] + Sodium [cytosol]. Glycolate transport via sodium symport (periplasm), encoded by actP [b4067].
- Guanine [periplasm] + H+ [periplasm] + 0.522094 prot_P0AGM9 [cytosol] -> Guanine [cytosol] + H+ [cytosol]. Guanine transport in via proton symport (periplasm), encoded by xanP [b3654].
- Guanine [periplasm] <-> Guanine [cytosol]. Guanine transport via diffusion (periplasm), encoded by ghxQ [b4464] or ghxP [b4064].
- H2O [periplasm] <-> H2O [cytosol]. H2O transport via diffusion (periplasm), encoded by aqpZ [b0875].
- Hydrogen sulfide [cytosol] -> Hydrogen sulfide [periplasm]. H2s transport (periplasm), no gene assigned.
- Hydrogen [periplasm] <-> Hydrogen [cytosol]. Hydrogen transport diffusion (periplasm), no gene assigned.
- Myo-Inositol [periplasm] + Sodium [periplasm] + 0.663301 prot_P31448 [cytosol] -> Myo-Inositol [cytosol] + Sodium [cytosol]. Na+/myo-inositol symporter (periplasm), encoded by yidK [b3679].